Pathway: Sulfur cycle - Piscinibacterium candidicorallinum
KEGG pathway pcaz01320
Organism: Piscinibacterium candidicorallinum (Prokaryotes > Bacteria > Betaproteobacteria > Piscinibacterium)
The steps and any description are KEGG's general ones. This genome's genes are matched to them by orthology.
Only part of this genome's gene assignments is listed here.
Class: Pathway map

Sulfur is one of the six most common chemical elements CHNOPS that constitute living organisms. This map shows a biogeochemical cycle of sulfur compounds and how different microorganisms are responsible for chemical transformations under different environments including atmospheric, hydrospheric and lithospheric environments. Details of chemical reactions and responsible enzymes are shown in map00920 for Sulfur metabolism. Here chemical transformations are represented by KEGG modules, including sulfur reduction from elemental sulfur to hydrogen sulfide by sulfur-reducing bacteria and archaea, sulfide oxidation from hydrogen sulfide to elemental sulfur by sulfur-oxidizing phototrophs, sulfur oxidataion from thiosulfate to sulfate by sulfur-oxidizing chemotrophs, dissimilatory sulfate reduction by sulfate-reducing bacteria and archaea, and assimilatory sulfate reduction by both prokaryotes and eukaryotes excluding animals.

Reactions:
- Sulfate => Adenylyl sulfate. ATP + Sulfate <=> Diphosphate + Adenylyl sulfate (R00529, EC 2.7.7.4). Catalysed by sulfate adenylyltransferase subunit 1: ACMDW7_01570; sulfate adenylyltransferase subunit 2: cysD (ACMDW7_01565).
- 3'-Phosphoadenylyl sulfate => Sulfite. Thioredoxin + 3'-Phosphoadenylyl sulfate <=> Thioredoxin disulfide + Sulfite + Adenosine 3',5'-bisphosphate (R02021, EC 1.8.4.8). Catalysed by phosphoadenosine phosphosulfate reductase: ACMDW7_01560.
- Thiosulfate => Sulfate. Thiosulfate + 5 H2O + 8 Ferricytochrome c <=> 2 Sulfate + 8 Ferrocytochrome c + 10 H+ (R10151). Catalysed by L-cysteine S-thiosulfotransferase: soxA (ACMDW7_09740); L-cysteine S-thiosulfotransferase: soxX (ACMDW7_09735); S-sulfosulfanyl-L-cysteine sulfohydrolase: soxB (ACMDW7_09725); sulfane dehydrogenase subunit SoxC: soxC (ACMDW7_09760); sulfur-oxidizing protein SoxY: soxY (ACMDW7_09750); sulfur-oxidizing protein SoxZ: soxZ (ACMDW7_09745).

Modules complete in this genome:
- Cysteine biosynthesis, serine => cysteine (M00021)
- Sulfur oxidation, SOX system, thiosulfate => sulfate (M00595)
